A KEGG organism pathway
Organism: Alloacidobacterium dinghuense (Prokaryotes > Bacteria > Acidobacteriota > Alloacidobacterium) (part 6 of 7)
Projected from a reference pathway through KEGG orthologs, so not all of it need apply to this organism.

[Further reactions]
* Uroporphyrinogen I <=> Coproporphyrinogen I. Uroporphyrinogen I <=> Coproporphyrinogen I + 4 CO2 (R04972, EC 4.1.1.37). Catalysed by uroporphyrinogen decarboxylase: hemE.
* Protoporphyrin <=> Magnesium protoporphyrin. ATP + Protoporphyrin + Magnesium cation + H2O <=> ADP + Orthophosphate + Magnesium protoporphyrin + 2 H+ (R03877, EC 6.6.1.1). Catalysed by magnesium chelatase subunit I: H7849_16325.
* Heme <=> Heme O. Heme + H2O + trans,trans-Farnesyl diphosphate <=> Heme O + Diphosphate (R07411, EC 2.5.1.141). Catalysed by heme o synthase: cyoE (H7849_06670).
* Heme O <=> Heme A. Heme O + H2O + 2 Acceptor <=> Heme A + 2 Reduced acceptor (R07412, EC 1.17.99.9). Catalysed by heme a synthase: H7849_13845.
* Hydroxyproline <=> L-1-Pyrroline-3-hydroxy-5-carboxylate. Hydroxyproline + NAD+ <=> L-1-Pyrroline-3-hydroxy-5-carboxylate + NADH + H+ (R03291, EC 1.5.1.2). Catalysed by pyrroline-5-carboxylate reductase: proC.
* Hydroxyproline <=> L-1-Pyrroline-3-hydroxy-5-carboxylate. Hydroxyproline + NADP+ <=> L-1-Pyrroline-3-hydroxy-5-carboxylate + NADPH + H+ (R03293, EC 1.5.1.2). Catalysed by pyrroline-5-carboxylate reductase: proC.
* alpha-D-Ribose 1-phosphate <=> D-Ribose 5-phosphate (R01057, EC 5.4.2.2). Catalysed by phosphoglucomutase: H7849_13995.
* UMP <=> UTP. UTP + H2O <=> UMP + Diphosphate (R00662, EC 3.6.1.9, 3.6.1.-). Catalysed by nucleoside triphosphate diphosphatase: mazG; nucleoside triphosphate pyrophosphatase: maf.
* UMP <=> Uracil. UMP + Diphosphate <=> Uracil + 5-Phospho-alpha-D-ribose 1-diphosphate (R00966, EC 2.4.2.9). Catalysed by pyrimidine operon attenuation protein / uracil phosphoribosyltransferase: pyrR (H7849_23185).
* UMP <=> Uridine. UTP + Uridine <=> UDP + UMP (R00967). Catalysed by uridine kinase: udk.
* UMP <=> Uridine. GTP + Uridine <=> GDP + UMP (R00968, EC 2.7.1.48). Catalysed by uridine kinase: udk.
* UMP <=> Uridine. ITP + Uridine <=> IDP + UMP (R00970). Catalysed by uridine kinase: udk.
* UMP <=> Uridine. dGTP + Uridine <=> dGDP + UMP (R01880). Catalysed by uridine kinase: udk.
* UMP <=> Uridine. dTTP + Uridine <=> dTDP + UMP (R02097). Catalysed by uridine kinase: udk.
* UMP <=> Uridine. dCTP + Uridine <=> dCDP + UMP (R02327). Catalysed by uridine kinase: udk.
* UMP <=> Uridine. dUTP + Uridine <=> dUDP + UMP (R02332). Catalysed by uridine kinase: udk.
* Riboflavin <=> FMN. CTP + Riboflavin <=> CDP + FMN (R08574, EC 2.7.1.161). Catalysed by riboflavin kinase, archaea type: H7849_19875.
* Thiamin diphosphate <=> Thiamin triphosphate. Thiamin diphosphate + ADP <=> Thiamin triphosphate + AMP (R11319, EC 2.7.4.3). Catalysed by adenylate kinase: H7849_17780.
* 1-Phosphatidyl-D-myo-inositol <=> Inositol 1-phosphate. 1-Phosphatidyl-D-myo-inositol + H2O <=> Inositol 1-phosphate + 1,2-Diacyl-sn-glycerol (R03332, EC 3.1.4.3). Catalysed by phospholipase C: H7849_04325, H7849_04730, H7849_08525, H7849_08530, H7849_11395, H7849_22745, H7849_23420, H7849_25780, H7849_26215.
* Inositol 1-phosphate <=> myo-Inositol. Inositol 1-phosphate + H2O <=> myo-Inositol + Orthophosphate (R01185, EC 3.1.3.25). Catalysed by myo-inositol-1(or 4)-monophosphatase: H7849_06810.
* D-Tagaturonate <=> D-Fructuronate (R11624, EC 5.1.2.7). Catalysed by tagaturonate epimerase: H7849_12825.
* 2-Polyprenyl-6-methoxy-1,4-benzoquinone <=> 2-Polyprenyl-3-methyl-6-methoxy-1,4-benzoquinone. 2-Polyprenyl-6-methoxy-1,4-benzoquinone + S-Adenosyl-L-methionine <=> 2-Polyprenyl-3-methyl-6-methoxy-1,4-benzoquinone + S-Adenosyl-L-homocysteine (R08774). Catalysed by demethylmenaquinone methyltransferase / 2-methoxy-6-polyprenyl-1,4-benzoquinol methylase: H7849_24540.
* Links Ubiquinol and Ubiquinone. 2 Ubiquinol + Oxygen + 4 H+ <=> 2 Ubiquinone + 2 H2O + 4 H+ (R11325, EC 7.1.1.7). Catalysed by cytochrome bd ubiquinol oxidase subunit I: H7849_10160; cytochrome bd ubiquinol oxidase subunit II: cydB (H7849_10155).
* L-Homocysteine <=> L-Methionine. S-Methyl-L-methionine + L-Homocysteine <=> 2 L-Methionine (R11063, EC 2.1.1.10). Catalysed by homocysteine S-methyltransferase: mmuM (H7849_19150).
* meso-2,6-Diaminoheptanedioate <=> UDP-N-acetylmuramoyl-L-alanyl-gamma-D-glutamyl-meso-2,6-diaminopimelate. ATP + UDP-N-acetylmuramoyl-L-alanyl-D-glutamate + meso-2,6-Diaminoheptanedioate <=> ADP + Orthophosphate + UDP-N-acetylmuramoyl-L-alanyl-gamma-D-glutamyl-meso-2,6-diaminopimelate (R02788, EC 6.3.2.13). Catalysed by UDP-N-acetylmuramoyl-L-alanyl-D-glutamate--2,6-diaminopimelate ligase: H7849_00965.
* UDP-N-acetylmuramoyl-L-alanyl-gamma-D-glutamyl-meso-2,6-diaminopimelate <=> UDP-N-acetylmuramoyl-L-alanyl-D-glutamyl-6-carboxy-L-lysyl-D-alanyl-D-alanine. ATP + UDP-N-acetylmuramoyl-L-alanyl-gamma-D-glutamyl-meso-2,6-diaminopimelate + D-Alanyl-D-alanine <=> ADP + Orthophosphate + UDP-N-acetylmuramoyl-L-alanyl-D-glutamyl-6-carboxy-L-lysyl-D-alanyl-D-alanine (R04617, EC 6.3.2.10). Catalysed by UDP-N-acetylmuramoyl-tripeptide--D-alanyl-D-alanine ligase: H7849_00970.
* UDP-N-acetylmuramoyl-L-alanyl-D-glutamyl-6-carboxy-L-lysyl-D-alanyl-D-alanine <=> Undecaprenyl-diphospho-N-acetylmuramoyl-L-alanyl-D-glutamyl-meso-2,6-diaminopimeloyl-D-alanyl-D-alanine. UDP-N-acetylmuramoyl-L-alanyl-D-glutamyl-6-carboxy-L-lysyl-D-alanyl-D-alanine + di-trans,poly-cis-Undecaprenyl phosphate <=> UMP + Undecaprenyl-diphospho-N-acetylmuramoyl-L-alanyl-D-glutamyl-meso-2,6-diaminopimeloyl-D-alanyl-D-alanine (R05630, EC 2.7.8.13). Catalysed by phospho-N-acetylmuramoyl-pentapeptide-transferase: H7849_00975.
* Undecaprenyl-diphospho-N-acetylmuramoyl-L-alanyl-D-glutamyl-meso-2,6-diaminopimeloyl-D-alanyl-D-alanine <=> Undecaprenyl-diphospho-N-acetylmuramoyl-(N-acetylglucosamine)-L-alanyl-D-glutamyl-meso-2,6-diaminopimeloyl-D-alanyl-D-alanine. Undecaprenyl-diphospho-N-acetylmuramoyl-L-alanyl-D-glutamyl-meso-2,6-diaminopimeloyl-D-alanyl-D-alanine + UDP-N-acetyl-alpha-D-glucosamine <=> Undecaprenyl-diphospho-N-acetylmuramoyl-(N-acetylglucosamine)-L-alanyl-D-glutamyl-meso-2,6-diaminopimeloyl-D-alanyl-D-alanine + UDP (R05032, EC 2.4.1.227). Catalysed by UDP-N-acetylglucosamine--N-acetylmuramyl-(pentapeptide) pyrophosphoryl-undecaprenol N-acetylglucosamine transferase: murG (H7849_00990).
* UDP-glucose <=> D-Glucose 1-phosphate. UDP-glucose + H2O <=> UMP + D-Glucose 1-phosphate (R00287, EC 3.6.1.9). Catalysed by nucleoside triphosphate diphosphatase: mazG.
* Sucrose <=> D-Glucose + D-Fructose. Sucrose + H2O <=> D-Fructose + D-Glucose (R00801, EC 3.2.1.10, 3.2.1.20, 3.2.1.26). Catalysed by oligo-1,6-glucosidase: H7849_23640; alpha-glucosidase: H7849_04385, H7849_06225, H7849_06375, H7849_12655, H7849_22925; beta-fructofuranosidase: H7849_18140.
* alpha,alpha-Trehalose <=> D-Glucose. alpha,alpha-Trehalose + H2O <=> 2 D-Glucose (R00010, EC 3.2.1.28). Catalysed by alpha,alpha-trehalase: H7849_22915.
* UDP-glucose <=> alpha,alpha'-Trehalose 6-phosphate. UDP-glucose + alpha-D-Glucose 6-phosphate <=> UDP + alpha,alpha'-Trehalose 6-phosphate (R02737, EC 2.4.1.15). Catalysed by trehalose 6-phosphate synthase: H7849_14870.
* UDP-glucose <=> Cellulose. UDP-glucose + Cellulose <=> UDP + Cellulose (R02889, EC 2.4.1.12). Catalysed by cellulose synthase (UDP-forming): bcsA (H7849_03470).
* Cellobiose <=> D-Glucose. Cellobiose + H2O <=> 2 D-Glucose (R00306, EC 3.2.1.21). Catalysed by beta-glucosidase: H7849_00650, H7849_10030, H7849_10835, H7849_14205, H7849_17055.
* Cellulose <=> Cellodextrin. Cellulose + H2O <=> Cellulose + Cellodextrin (R11307, EC 3.2.1.4). Catalysed by endoglucanase: H7849_20040, H7849_25495.
* Cellodextrin <=> Cellobiose. Cellodextrin + (n-2) H2O <=> (n-2) D-Glucose + Cellobiose (R02887, EC 3.2.1.21). Catalysed by beta-glucosidase: H7849_00650, H7849_10030, H7849_10835, H7849_14205, H7849_17055.
* Cellodextrin <=> Cellobiose (R11308, EC 3.2.1.4). Catalysed by endoglucanase: H7849_20040, H7849_25495.
* 1,3-beta-D-Glucan <=> D-Glucose. 1,3-beta-D-Glucan + H2O <=> D-Glucose + 1,3-beta-D-Glucan (R00308, EC 3.2.1.58). Catalysed by glucan 1,3-beta-glucosidase: H7849_19485.
* beta-D-Glucoside <=> D-Glucose. beta-D-Glucoside + H2O <=> D-Glucose + ROH (R03527, EC 3.2.1.21). Catalysed by beta-glucosidase: H7849_00650, H7849_10030, H7849_10835, H7849_14205, H7849_17055.
* D-Glucuronolactone <=> D-Glucarate. D-Glucuronolactone + NAD+ + 2 H2O <=> D-Glucarate + NADH + H+ (R02957, EC 1.2.1.3). Catalysed by aldehyde dehydrogenase (NAD+): H7849_11670, H7849_20950, H7849_23385.
* 2,5-Dioxopentanoate <=> 2-Oxoglutarate. 2,5-Dioxopentanoate + NAD+ + H2O <=> 2-Oxoglutarate + NADH + H+ (R11768, EC 1.2.1.-). Catalysed by alpha-ketoglutaric semialdehyde dehydrogenase: H7849_00160.
* L-Lyxonate <=> 2-Dehydro-3-deoxy-L-arabinonate. L-Lyxonate <=> 2-Dehydro-3-deoxy-L-arabinonate + H2O (R12761, EC 4.2.1.176). Catalysed by L-lyxonate dehydratase: H7849_06235.
* L-Xylulose <=> L-Xylulose 1-phosphate. ATP + L-Xylulose <=> ADP + L-Xylulose 1-phosphate (R01902, EC 2.7.1.5). Catalysed by rhamnulokinase: H7849_02760.
* O-Succinyl-L-homoserine <=> 2-Oxobutanoate. O-Succinyl-L-homoserine + H2O <=> 2-Oxobutanoate + Succinate + Ammonia (R00999, EC 2.5.1.48). Catalysed by cystathionine gamma-synthase: H7849_25070.
* O-Succinyl-L-homoserine <=> L-Homocysteine. O-Succinyl-L-homoserine + Hydrogen sulfide <=> L-Homocysteine + Succinate (R01288, EC 2.5.1.48). Catalysed by cystathionine gamma-synthase: H7849_25070.
* Indole-3-acetaldehyde <=> Indole-3-acetate. Indole-3-acetaldehyde + NAD+ + H2O <=> Indole-3-acetate + NADH + H+ (R02678, EC 1.2.1.3). Catalysed by aldehyde dehydrogenase (NAD+): H7849_11670, H7849_20950, H7849_23385.
* (Indol-3-yl)acetamide <=> Indole-3-acetate. (Indol-3-yl)acetamide + H2O <=> Indole-3-acetate + Ammonia (R03096, EC 3.5.1.4). Catalysed by amidase: H7849_13965, H7849_26300.
* 3-Hydroxyanthranilate <=> Cinnavalininate. 2 3-Hydroxyanthranilate + 4 Oxygen <=> Cinnavalininate + 2 Superoxide + 2 Hydrogen peroxide + 2 H+ (R02670, EC 1.11.1.21, 1.11.1.6). Catalysed by catalase: H7849_05580, H7849_06590; catalase-peroxidase: katG.
* Nicotinate D-ribonucleotide <=> Nicotinate. Nicotinate D-ribonucleotide + Diphosphate + ADP + Orthophosphate <=> Nicotinate + 5-Phospho-alpha-D-ribose 1-diphosphate + ATP + H2O + H+ (R01724, EC 6.3.4.21). Catalysed by nicotinate phosphoribosyltransferase: H7849_24785.
* Nicotinate <=> Nicotinamide. Nicotinamide + H2O <=> Nicotinate + Ammonia (R01268, EC 3.5.1.19). Catalysed by nicotinamidase/pyrazinamidase: pncA (H7849_14330).
* Nicotinate D-ribonucleotide <=> Deamino-NAD+. Deamino-NAD+ + H2O <=> AMP + Nicotinate D-ribonucleotide (R03004, EC 3.6.1.9). Catalysed by nucleoside triphosphate diphosphatase: mazG.
* Nicotinate D-ribonucleoside <=> Nicotinate. Nicotinate D-ribonucleoside + Orthophosphate <=> Nicotinate + alpha-D-Ribose 1-phosphate + H+ (R02295, EC 2.4.2.1). Catalysed by purine-nucleoside phosphorylase: H7849_04810.
* NAD+ <=> NADP+. ATP + NAD+ <=> ADP + NADP+ (R00104, EC 2.7.1.23). Catalysed by NAD+ kinase: H7849_09205.
* NAD+ <=> NADP+. NADPH + NAD+ <=> NADP+ + NADH (R00112, EC 1.6.1.1). Catalysed by NAD(P) transhydrogenase: sthA (H7849_20725).
* NAD+ <=> Nicotinamide. NAD+ + Histone N6-acetyl-L-lysine + H2O <=> Nicotinamide + Histone-L-lysine + O-Acetyl-ADP-ribose + H+ (R10633, EC 2.3.1.286). Catalysed by NAD-dependent protein deacetylase/lipoamidase: H7849_13780.
* NAD+ <=> Nicotinamide. NAD+ + Protein N6-acetyl-L-lysine + H2O <=> Nicotinamide + Protein lysine + O-Acetyl-ADP-ribose + H+ (R10634, EC 2.3.1.286). Catalysed by NAD-dependent protein deacetylase/lipoamidase: H7849_13780.
* NAD+ <=> NADP+. NADPH + NAD+ + H+ <=> NADP+ + NADH + H+ (R13176, EC 7.1.1.1). Catalysed by proton-translocating NAD(P)+ transhydrogenase subunit alpha: H7849_02855, H7849_02860; proton-translocating NAD(P)+ transhydrogenase subunit beta: H7849_02850.
* dGDP <=> dGTP. dGTP + Pyruvate <=> dGDP + Phosphoenolpyruvate (R01858, EC 2.7.1.40). Catalysed by pyruvate kinase: pyk.
* dGDP <=> dGMP. ATP + dGMP <=> ADP + dGDP (R02090, EC 2.7.4.8). Catalysed by guanylate kinase: gmk.
* dCDP <=> dCMP. ATP + dCMP <=> ADP + dCDP (R01665, EC 2.7.4.25). Catalysed by CMP/dCMP kinase: H7849_18500.
* Links Enzyme N6-(lipoyl)lysine + 4-Methyl-2-oxopentanoate and [Dihydrolipoyllysine-residue (2-methylpropanoyl)transferase] S-(3-methylbutanoyl)dihydrolipoyllysine. 4-Methyl-2-oxopentanoate + Enzyme N6-(lipoyl)lysine <=> [Dihydrolipoyllysine-residue (2-methylpropanoyl)transferase] S-(3-methylbutanoyl)dihydrolipoyllysine + CO2 (R01702, EC 1.2.4.4). Catalysed by 2-oxoisovalerate dehydrogenase E1 component: H7849_11190.
* GDP-mannose <=> GDP-D-mannuronate. GDP-mannose + H2O + 2 NAD+ <=> GDP-D-mannuronate + 2 NADH + 2 H+ (R00880, EC 1.1.1.132). Catalysed by GDP-mannose 6-dehydrogenase: H7849_05985.
* (Alginate)n <=> Oligouronide with 4-deoxy-alpha-L-erythro-hex-4-enopyranuronosyl group (R03706, EC 4.2.2.3). Catalysed by poly(beta-D-mannuronate) lyase: H7849_02815.
* GDP-mannose <=> GDP-L-gulose (R07672, EC 5.1.3.18). Catalysed by GDP-D-mannose 3', 5'-epimerase: H7849_07845.
* GDP-L-gulose <=> GDP-L-galactose (R07673, EC 5.1.3.-). Catalysed by GDP-D-mannose 3', 5'-epimerase: H7849_07845.
* L-Alanine <=> Pyruvate. L-Alanine + NAD+ + H2O <=> Pyruvate + Ammonia + NADH + H+ (R00396, EC 1.4.1.1). Catalysed by alanine dehydrogenase: ald (H7849_00155).
* L-Alanine <=> D-Alanine (R00401, EC 5.1.1.1). Catalysed by alanine racemase: alr (H7849_19390).
* Formate <=> CO2. Formate + NAD+ <=> H+ + CO2 + NADH (R00519, EC 1.17.1.9). Catalysed by formate dehydrogenase major subunit: fdhF (H7849_06305), fdhF (H7849_12390), fdhF (H7849_14375).
* Formate <=> Oxalate. Oxalate <=> Formate + CO2 (R00522, EC 4.1.1.2). Catalysed by oxalate decarboxylase: H7849_05425, H7849_13325.
* 4-Guanidinobutanamide <=> 4-Guanidinobutanoate. 4-Guanidinobutanamide + H2O <=> 4-Guanidinobutanoate + Ammonia (R03180, EC 3.5.1.4). Catalysed by amidase: H7849_13965, H7849_26300.
* Indole <=> L-Tryptophan. L-Serine + Indole <=> L-Tryptophan + H2O (R00674, EC 4.2.1.20). Catalysed by tryptophan synthase alpha chain: H7849_23730; tryptophan synthase beta chain: trpB.
* 3-Dehydroshikimate <=> Shikimate. Shikimate + PQQ <=> 3-Dehydroshikimate + PQQH2 (R02415, EC 1.1.5.8). Catalysed by quinate dehydrogenase (quinone): H7849_11325, H7849_14420, H7849_20325.
* D-Gluconic acid <=> D-Glucono-1,5-lactone. D-Glucono-1,5-lactone + H2O <=> D-Gluconic acid (R01519, EC 3.1.1.17). Catalysed by gluconolactonase: H7849_14590, H7849_15365, H7849_15685.
* D-Glucono-1,5-lactone <=> beta-D-Glucose. beta-D-Glucose + NAD+ <=> D-Glucono-1,5-lactone + NADH + H+ (R01520, EC 1.1.1.47). Catalysed by glucose 1-dehydrogenase: H7849_25645.
* D-Glucono-1,5-lactone <=> beta-D-Glucose. beta-D-Glucose + NADP+ <=> D-Glucono-1,5-lactone + NADPH + H+ (R01521, EC 1.1.1.47). Catalysed by glucose 1-dehydrogenase: H7849_25645.
* D-Gluconic acid <=> 6-Phospho-D-gluconate. ATP + D-Gluconic acid <=> ADP + 6-Phospho-D-gluconate (R01737, EC 2.7.1.12). Catalysed by gluconokinase: H7849_06510.
* 2-Dehydro-3-deoxy-D-gluconate <=> (4S)-4,6-Dihydroxy-2,5-dioxohexanoate. 2-Dehydro-3-deoxy-D-gluconate + NAD+ <=> (4S)-4,6-Dihydroxy-2,5-dioxohexanoate + NADH + H+ (R01542, EC 1.1.1.127). Catalysed by 2-dehydro-3-deoxy-D-gluconate 5-dehydrogenase: kduD (H7849_02805).
* O-Phospho-L-serine <=> L-Cysteine. O-Phospho-L-serine + Hydrogen sulfide <=> L-Cysteine + Orthophosphate (R07274, EC 2.5.1.47). Catalysed by cysteine synthase: cysK.
* Tryptamine <=> Indole-3-acetaldehyde. Tryptamine + H2O + Oxygen <=> Indole-3-acetaldehyde + Ammonia + Hydrogen peroxide (R02173, EC 1.4.3.4). Catalysed by monoamine oxidase: H7849_04895, H7849_13560.
* Thymine <=> Thymidine. Thymidine + Orthophosphate <=> Thymine + 2-Deoxy-D-ribose 1-phosphate (R01570, EC 2.4.2.2). Catalysed by pyrimidine-nucleoside phosphorylase: H7849_04820.
* Thymidine <=> dTMP. ATP + Thymidine <=> ADP + dTMP (R01567, EC 2.7.1.21). Catalysed by thymidine kinase: H7849_04675.
* dTTP <=> dTMP. dTTP + H2O <=> dTMP + Diphosphate (R11323, EC 3.6.1.9, 3.6.1.-). Catalysed by nucleoside triphosphate diphosphatase: mazG; nucleoside triphosphate pyrophosphatase: maf.
* 3-Hydroxypimeloyl-CoA <=> 3-Oxopimeloyl-CoA. 3-Hydroxypimeloyl-CoA + NAD+ <=> 3-Oxopimeloyl-CoA + NADH + H+ (R05305, EC 1.1.1.35). Catalysed by 3-hydroxyacyl-CoA dehydrogenase: H7849_10965.
* 3-Oxopimeloyl-CoA <=> Glutaryl-CoA. 3-Oxopimeloyl-CoA + CoA <=> Glutaryl-CoA + Acetyl-CoA (R05586, EC 2.3.1.16). Catalysed by acetyl-CoA acyltransferase: H7849_10955.
* Biotin <=> Biotinyl-5'-AMP. ATP + Biotin <=> Diphosphate + Biotinyl-5'-AMP (R01074, EC 6.3.4.15). Catalysed by BirA family transcriptional regulator, biotin operon repressor / biotin---[acetyl-CoA-carboxylase] ligase: H7849_04530.
* Biotinyl-5'-AMP <=> Holo-[carboxylase]. Biotinyl-5'-AMP + Apo-[carboxylase] <=> AMP + Holo-[carboxylase] (R05145, EC 6.3.4.15). Catalysed by BirA family transcriptional regulator, biotin operon repressor / biotin---[acetyl-CoA-carboxylase] ligase: H7849_04530.
* Allantoate <=> (S)-Ureidoglycine. Allantoate + H2O <=> (S)-Ureidoglycine + Ammonia + CO2 (R02423, EC 3.5.3.9). Catalysed by allantoate deiminase: H7849_02400.
* (S)-Ureidoglycine <=> (S)-Ureidoglycolate. (S)-Ureidoglycine + H2O <=> (S)-Ureidoglycolate + Ammonia (R05554, EC 3.5.3.26). Catalysed by (S)-ureidoglycine aminohydrolase: H7849_02405.
* HCO3- <=> CO2. HCO3- + H+ <=> CO2 + H2O (R10092, EC 4.2.1.1). Catalysed by carbonic anhydrase: H7849_04205, H7849_11695, H7849_15305, H7849_20940, H7849_25535; carbonic anhydrase: H7849_16275.
* alpha-Maltose 1-phosphate <=> Amylose. alpha-Maltose 1-phosphate + Amylose(n) <=> Orthophosphate + Amylose(n+2) (R09994, EC 2.4.99.16). Catalysed by starch synthase (maltosyl-transferring): H7849_10695.
* Starch <=> alpha-D-Glucose. Starch + H2O <=> D-Glucose + Starch (R01790, EC 3.2.1.3). Catalysed by glucoamylase: H7849_01985.
* Starch <=> Dextrin. Starch <=> Dextrin + Maltose (R02112, EC 3.2.1.1). Catalysed by maltose alpha-D-glucosyltransferase / alpha-amylase: treS (H7849_10690), H7849_22155.
* Maltodextrin <=> Maltose. Maltodextrin + H2O <=> Maltose (R11262, EC 3.2.1.1). Catalysed by maltose alpha-D-glucosyltransferase / alpha-amylase: treS, H7849_22155.
* Maltose <=> D-Glucose. Maltose + H2O <=> 2 D-Glucose (R00028, EC 3.2.1.20). Catalysed by alpha-glucosidase: H7849_04385, H7849_06225, H7849_06375, H7849_12655, H7849_22925.
* Maltose <=> alpha,alpha-Trehalose (R01557, EC 5.4.99.16). Catalysed by maltose alpha-D-glucosyltransferase / alpha-amylase: treS, H7849_22155.
* Maltose <=> D-Glucose. Amylose + n D-Glucose <=> n Maltose (R05196, EC 2.4.1.25). Catalysed by 4-alpha-glucanotransferase: malQ.
* Tetrahydrobiopterin <=> 4a-Hydroxytetrahydrobiopterin. L-Phenylalanine + Tetrahydrobiopterin + Oxygen <=> L-Tyrosine + 4a-Hydroxytetrahydrobiopterin (R07211, EC 1.14.16.1). Catalysed by phenylalanine-4-hydroxylase: H7849_14325.
* 4a-Hydroxytetrahydrobiopterin <=> Dihydrobiopterin. 4a-Hydroxytetrahydrobiopterin <=> Dihydrobiopterin + H2O (R04734, EC 4.2.1.96). Catalysed by 4a-hydroxytetrahydrobiopterin dehydratase: H7849_11000.
* O-Acetyl-L-serine <=> S-Sulfo-L-cysteine. O-Acetyl-L-serine + Thiosulfate <=> S-Sulfo-L-cysteine + Acetate (R03132, EC 2.5.1.144). Catalysed by S-sulfo-L-cysteine synthase (O-acetyl-L-serine-dependent): H7849_22455.
* Naringenin 7-O-beta-D-glucoside <=> Naringin. Naringin + H2O <=> Naringenin 7-O-beta-D-glucoside + beta-L-Rhamnose (R13064, EC 3.2.1.40). Catalysed by alpha-L-rhamnosidase: H7849_02765.
* Naringenin <=> Naringenin 7-O-beta-D-glucoside. Naringenin 7-O-beta-D-glucoside + H2O <=> Naringenin + beta-D-Glucose (R13081, EC 3.2.1.21). Catalysed by beta-glucosidase: H7849_00650, H7849_10030, H7849_10835, H7849_14205, H7849_17055.
* Tyramine <=> 4-Hydroxyphenylacetaldehyde. Tyramine + H2O + Oxygen <=> 4-Hydroxyphenylacetaldehyde + Ammonia + Hydrogen peroxide (R02382, EC 1.4.3.4). Catalysed by monoamine oxidase: H7849_04895, H7849_13560.
* (S)-4-Hydroxymandelonitrile <=> Dhurrin. Dhurrin + H2O <=> (S)-4-Hydroxymandelonitrile + beta-D-Glucose (R10035, EC 3.2.1.21). Catalysed by beta-glucosidase: H7849_00650, H7849_10030, H7849_10835, H7849_14205, H7849_17055.
* N-Acylsphingosine <=> Glucosylceramide. Glucosylceramide + H2O <=> D-Glucose + N-Acylsphingosine (R01498, EC 3.2.1.45). Catalysed by glucosylceramidase: H7849_17655; non-lysosomal glucosylceramidase: H7849_04560.
* Reduced FMN <=> Prenylated FMNH2. Dimethylallyl phosphate + Reduced FMN <=> Prenylated FMNH2 + Orthophosphate (R11225, EC 2.5.1.129). Catalysed by flavin prenyltransferase: H7849_09460.
* L-Ribulose 5-phosphate <=> L-Ribulose. ATP + L-Ribulose <=> ADP + L-Ribulose 5-phosphate (R02439, EC 2.7.1.16). Catalysed by L-ribulokinase: H7849_01285.
* Formaldehyde <=> Formate. Formaldehyde + NAD+ + H2O <=> Formate + NADH + H+ (R00604, EC 1.2.1.46). Catalysed by glutathione-independent formaldehyde dehydrogenase: fdhA (H7849_08305), fdhA (H7849_13310).
* Molybdoenzyme molybdenum cofactor <=> Cytidylyl molybdenum cofactor. Molybdoenzyme molybdenum cofactor + CTP <=> Cytidylyl molybdenum cofactor + Diphosphate (R11582, EC 2.7.7.76). Catalysed by molybdenum cofactor cytidylyltransferase: H7849_24125.
* Dopamine <=> 3,4-Dihydroxyphenylacetaldehyde. Dopamine + H2O + Oxygen <=> 3,4-Dihydroxyphenylacetaldehyde + Ammonia + Hydrogen peroxide (R04300, EC 1.4.3.4). Catalysed by monoamine oxidase: H7849_04895, H7849_13560.
* 3-Methoxytyramine <=> 3-Methoxy-4-hydroxyphenylacetaldehyde. 3-Methoxytyramine + H2O + Oxygen <=> 3-Methoxy-4-hydroxyphenylacetaldehyde + Hydrogen peroxide + Ammonia (R04890, EC 1.4.3.4). Catalysed by monoamine oxidase: H7849_04895, H7849_13560.
* Propanoate <=> Propanoyl-CoA. ATP + Propanoate + CoA <=> AMP + Diphosphate + Propanoyl-CoA (R00925, EC 6.2.1.1). Catalysed by acetyl-CoA synthetase: acs.
* Propanoate <=> Propanoyl phosphate. ATP + Propanoate <=> ADP + Propanoyl phosphate (R01353, EC 2.7.2.1). Catalysed by acetate kinase: H7849_25580.
* D-Galactosamine 6-phosphate <=> D-Tagatose 6-phosphate. D-Galactosamine 6-phosphate + H2O <=> D-Tagatose 6-phosphate + Ammonia (R08365, EC 3.5.99.-). Catalysed by D-galactosamine 6-phosphate deaminase/isomerase: H7849_07500.
* D-Tagatose 6-phosphate <=> D-Tagatose 1,6-bisphosphate. D-Tagatose 6-phosphate + ATP <=> D-Tagatose 1,6-bisphosphate + ADP (R03236, EC 2.7.1.11). Catalysed by ATP-dependent phosphofructokinase / diphosphate-dependent phosphofructokinase: H7849_07920.
* D-Tagatose 1,6-bisphosphate <=> D-Glyceraldehyde 3-phosphate. D-Tagatose 1,6-bisphosphate <=> Glycerone phosphate + D-Glyceraldehyde 3-phosphate (R01069, EC 4.1.2.40). Catalysed by tagatose 1,6-diphosphate aldolase: H7849_02320.
* myo-Inositol 4-phosphate <=> myo-Inositol. myo-Inositol 4-phosphate + H2O <=> myo-Inositol + Orthophosphate (R01186, EC 3.1.3.25). Catalysed by myo-inositol-1(or 4)-monophosphatase: H7849_06810.
* 1D-myo-Inositol 3-phosphate <=> CDP-1L-myo-inositol. CTP + 1D-myo-Inositol 3-phosphate <=> Diphosphate + CDP-1L-myo-inositol (R09669, EC 2.7.7.74). Catalysed by 1L-myo-inositol 1-phosphate cytidylyltransferase / CDP-L-myo-inositol myo-inositolphosphotransferase: H7849_05720.
* CDP-1L-myo-inositol <=> Bis(1L-myo-inositol)-3,1'-phosphate 1-phosphate. CDP-1L-myo-inositol + 1D-myo-Inositol 3-phosphate <=> CMP + Bis(1L-myo-inositol)-3,1'-phosphate 1-phosphate (R09670, EC 2.7.8.34). Catalysed by 1L-myo-inositol 1-phosphate cytidylyltransferase / CDP-L-myo-inositol myo-inositolphosphotransferase: H7849_05720.
* Agmatine <=> N-Carbamoylputrescine. Agmatine + H2O <=> N-Carbamoylputrescine + Ammonia (R01416, EC 3.5.3.12). Catalysed by agmatine deiminase: H7849_10620.
* N-Carbamoylputrescine <=> Putrescine. N-Carbamoylputrescine + H2O <=> Putrescine + CO2 + Ammonia (R01152, EC 3.5.1.53). Catalysed by N-carbamoylputrescine amidase: H7849_10615.
* 4-Aminobutyraldehyde <=> 4-Aminobutanoate. 4-Aminobutyraldehyde + NADP+ + H2O <=> 4-Aminobutanoate + NADPH + H+ (R01986, EC 1.2.1.3). Catalysed by aldehyde dehydrogenase (NAD+): H7849_11670, H7849_20950, H7849_23385.
* 4-Aminobutyraldehyde <=> 4-Aminobutanoate. 4-Aminobutyraldehyde + NAD+ + H2O <=> 4-Aminobutanoate + NADH + H+ (R02549, EC 1.2.1.3). Catalysed by aldehyde dehydrogenase (NAD+): H7849_11670, H7849_20950, H7849_23385.
* L-Noradrenaline <=> 3,4-Dihydroxymandelaldehyde. L-Noradrenaline + H2O + Oxygen <=> 3,4-Dihydroxymandelaldehyde + Ammonia + Hydrogen peroxide (R02532, EC 1.4.3.4). Catalysed by monoamine oxidase: H7849_04895, H7849_13560.
* 3,4-Dihydroxymandelaldehyde <=> L-Adrenaline. L-Adrenaline + H2O + Oxygen <=> 3,4-Dihydroxymandelaldehyde + Methylamine + Hydrogen peroxide (R02919, EC 1.4.3.4). Catalysed by monoamine oxidase: H7849_04895, H7849_13560.
* L-Metanephrine <=> 3-Methoxy-4-hydroxyphenylglycolaldehyde. L-Metanephrine + H2O + Oxygen <=> 3-Methoxy-4-hydroxyphenylglycolaldehyde + Hydrogen peroxide + Methylamine (R04894, EC 1.4.3.4). Catalysed by monoamine oxidase: H7849_04895, H7849_13560.
* 3,4-Dihydroxymandelaldehyde <=> 3,4-Dihydroxyphenylethyleneglycol. 3,4-Dihydroxyphenylethyleneglycol + NAD+ <=> 3,4-Dihydroxymandelaldehyde + NADH + H+ (R04880, EC 1.1.1.1). Catalysed by alcohol dehydrogenase: H7849_23390; alcohol dehydrogenase, propanol-preferring: H7849_03210.
* L-Normetanephrine <=> 3-Methoxy-4-hydroxyphenylglycolaldehyde. L-Normetanephrine + H2O + Oxygen <=> 3-Methoxy-4-hydroxyphenylglycolaldehyde + Ammonia + Hydrogen peroxide (R04893, EC 1.4.3.4). Catalysed by monoamine oxidase: H7849_04895, H7849_13560.
* Creatinine <=> Creatine. Creatinine + H2O <=> Creatine (R01884, EC 3.5.2.10). Catalysed by creatinine amidohydrolase: H7849_17220, H7849_22960.
* Creatinine <=> N-Methylhydantoin. Creatinine + H2O <=> N-Methylhydantoin + Ammonia (R02922, EC 3.5.4.21). Catalysed by cytosine/creatinine deaminase: H7849_15550.
* N-Methylhydantoin <=> N-Carbamoylsarcosine. ATP + N-Methylhydantoin + 2 H2O <=> ADP + Orthophosphate + N-Carbamoylsarcosine (R03187, EC 3.5.2.14). Catalysed by N-methylhydantoinase A: H7849_02355; N-methylhydantoinase B: H7849_02360.
* L-Glutamate 5-semialdehyde <=> L-Glutamate. L-Glutamate 5-semialdehyde + NAD+ + H2O <=> L-Glutamate + NADH + H+ (R00245, EC 1.2.1.88). Catalysed by 1-pyrroline-5-carboxylate dehydrogenase: pruA.
* 3'-Phosphoadenylyl sulfate <=> Adenylyl sulfate. 3'-Phosphoadenylyl sulfate + H2O <=> Adenylyl sulfate + Orthophosphate (R00508, EC 3.1.3.7). Catalysed by bifunctional oligoribonuclease and PAP phosphatase NrnA: H7849_15610.
* Parapyruvate <=> Pyruvate. Parapyruvate <=> 2 Pyruvate (R00008, EC 4.1.3.17). Catalysed by 4-hydroxy-4-methyl-2-oxoglutarate aldolase: H7849_15715.
* Arabinan <=> L-Arabinose. Arabinan + H2O <=> Arabinan + L-Arabinose (R01762, EC 3.2.1.55). Catalysed by alpha-L-arabinofuranosidase: H7849_15080, H7849_25960.
* Lactose <=> alpha-D-Glucose + D-Galactose. Lactose + H2O <=> alpha-D-Glucose + D-Galactose (R01678, EC 3.2.1.23). Catalysed by beta-galactosidase: H7849_06455, H7849_25260.
* Raffinose <=> Sucrose. Raffinose + H2O <=> D-Galactose + Sucrose (R01103, EC 3.2.1.22). Catalysed by alpha-galactosidase: H7849_08025, H7849_08750, H7849_08775, H7849_25290, H7849_26260.
* Raffinose <=> Melibiose. Raffinose + H2O <=> Melibiose + D-Fructose (R02410, EC 3.2.1.26). Catalysed by beta-fructofuranosidase: H7849_18140.
* Melibiose <=> D-Glucose. Melibiose + H2O <=> D-Galactose + D-Glucose (R01101, EC 3.2.1.22). Catalysed by alpha-galactosidase: H7849_08025, H7849_08750, H7849_08775, H7849_25290, H7849_26260.
* Stachyose <=> D-Gal alpha 1->6D-Gal alpha 1->6D-Glucose. Stachyose + H2O <=> D-Gal alpha 1->6D-Gal alpha 1->6D-Glucose + D-Fructose (R03635, EC 3.2.1.26). Catalysed by beta-fructofuranosidase: H7849_18140.
* D-Gal alpha 1->6D-Gal alpha 1->6D-Glucose <=> D-Galactose. D-Gal alpha 1->6D-Gal alpha 1->6D-Glucose + H2O <=> D-Galactose + Melibiose (R05549, EC 3.2.1.22). Catalysed by alpha-galactosidase: H7849_08025, H7849_08750, H7849_08775, H7849_25290, H7849_26260.
* Raffinose <=> Stachyose. Stachyose + H2O <=> Raffinose + D-Galactose (R03634, EC 3.2.1.22). Catalysed by alpha-galactosidase: H7849_08025, H7849_08750, H7849_08775, H7849_25290, H7849_26260.
* sn-Glycerol 3-phosphate <=> Glycerone phosphate. sn-Glycerol 3-phosphate + NAD+ <=> Glycerone phosphate + NADH + H+ (R00842, EC 1.1.1.94). Catalysed by glycerol-3-phosphate dehydrogenase (NAD(P)+): H7849_00800.
* sn-Glycerol 3-phosphate <=> Glycerone phosphate. sn-Glycerol 3-phosphate + NADP+ <=> Glycerone phosphate + NADPH + H+ (R00844, EC 1.1.1.94). Catalysed by glycerol-3-phosphate dehydrogenase (NAD(P)+): H7849_00800.
* sn-Glycerol 3-phosphate <=> Glycerol. ATP + Glycerol <=> ADP + sn-Glycerol 3-phosphate (R00847, EC 2.7.1.30). Catalysed by glycerol kinase: glpK (H7849_10665).
* sn-Glycerol 3-phosphate <=> Glycerone phosphate. sn-Glycerol 3-phosphate + FAD <=> Glycerone phosphate + FADH2 (R00848, EC 1.1.5.3). Catalysed by glycerol-3-phosphate dehydrogenase: H7849_10670.
* sn-Glycerol 3-phosphate <=> 1-Acyl-sn-glycerol 3-phosphate. Acyl phosphate + sn-Glycerol 3-phosphate <=> 1-Acyl-sn-glycerol 3-phosphate + Orthophosphate (R12241, EC 2.3.1.275). Catalysed by acyl phosphate:glycerol-3-phosphate acyltransferase: plsY (H7849_00795).
* N-Acetyl-D-glucosamine 6-phosphate <=> D-Glucosamine 6-phosphate. N-Acetyl-D-glucosamine 6-phosphate + H2O <=> D-Glucosamine 6-phosphate + Acetate (R02059, EC 3.5.1.25). Catalysed by N-acetylglucosamine-6-phosphate deacetylase: nagA (H7849_12865).
* N-Acetyl-D-glucosamine 6-phosphate <=> N-Acetyl-D-mannosamine 6-phosphate (R02087, EC 5.1.3.9). Catalysed by N-acylglucosamine-6-phosphate 2-epimerase: H7849_24090.
* N-Acetyl-D-glucosamine 6-phosphate <=> N-Acetylmuramic acid 6-phosphate. (R)-Lactate + N-Acetyl-D-glucosamine 6-phosphate <=> N-Acetylmuramic acid 6-phosphate + H2O (R08555, EC 4.2.1.126). Catalysed by N-acetylmuramic acid 6-phosphate etherase: murQ (H7849_12150), murQ (H7849_21080).
* UDP-N-acetyl-D-galactosaminuronic acid <=> UDP-2-acetamido-2-deoxy-alpha-D-galacturonamide. UDP-N-acetyl-D-galactosaminuronic acid + ATP + L-Glutamine + H2O <=> UDP-2-acetamido-2-deoxy-alpha-D-galacturonamide + AMP + L-Glutamate + Diphosphate (R12590, EC 6.3.5.-). Catalysed by glutamine-dependent amidotransferase: H7849_07865.
* Lactosylceramide <=> Globotriaosylceramide. H2O + Globotriaosylceramide <=> D-Galactose + Lactosylceramide (R05961, EC 3.2.1.22). Catalysed by alpha-galactosidase: H7849_08025, H7849_08750, H7849_08775, H7849_25290, H7849_26260.
* Globotriaosylceramide <=> Globoside. H2O + Globoside <=> N-Acetyl-D-galactosamine + Globotriaosylceramide (R05963, EC 3.2.1.52). Catalysed by hexosaminidase: H7849_10905, H7849_11385.
* GM3 <=> GM2. GM2 + H2O <=> GM3 + N-Acetyl-D-galactosamine (R06004, EC 3.2.1.52). Catalysed by hexosaminidase: H7849_10905, H7849_11385.
* 5-Dehydro-4-deoxy-D-glucuronate <=> (4S)-4,6-Dihydroxy-2,5-dioxohexanoate (R04383, EC 5.3.1.17). Catalysed by 4-deoxy-L-threo-5-hexosulose-uronate ketol-isomerase: kduI (H7849_02835).
* 4-Deoxy-L-threo-hex-4-enopyranuronate <=> 5-Dehydro-4-deoxy-D-glucuronate (R13196, EC 4.2.99.25). Catalysed by unsaturated pyranuronate lyase: H7849_02810, H7849_25930.
* Ethanolamine <=> Acetaldehyde. Ethanolamine <=> Acetaldehyde + Ammonia (R00749, EC 4.3.1.7). Catalysed by ethanolamine ammonia-lyase large subunit: H7849_25440; ethanolamine ammonia-lyase small subunit: eutC (H7849_25445).
* CDP-diacylglycerol <=> Phosphatidylglycerophosphate. CDP-diacylglycerol + sn-Glycerol 3-phosphate <=> CMP + Phosphatidylglycerophosphate (R01801, EC 2.7.8.5). Catalysed by CDP-diacylglycerol---glycerol-3-phosphate 3-phosphatidyltransferase: pgsA (H7849_02680).
* Phosphatidylglycerophosphate <=> Phosphatidylglycerol. Phosphatidylglycerophosphate + H2O <=> Phosphatidylglycerol + Orthophosphate (R02029, EC 3.1.3.27). Catalysed by phosphatidylglycerophosphatase A: H7849_00775.

The pathway described above: Metabolic pathways - Alloacidobacterium dinghuense
KEGG pathway adin01100
